Pseudomonas aeruginosa PAO1 SEED model (binfalse/BiVeS-SBML): TCA Cycle
Organism: Pseudomonas aeruginosa PAO1
14 reactions and 16 genes.

- 2-Hydroxybutanedioic acid <=> H2O + Fumarate in the cytosol. (S)-Malate hydro-lyase (EC 4.2.1.2), encoded by peg.4333.
- ATP + CoA + Succinate <=> ADP + Phosphate + Succinyl-CoA in the cytosol. Succinate:CoA ligase (ADP-forming) (EC 6.2.1.5), encoded by peg.1589 and peg.1590.
- Succinyl-CoA + Enzyme N6-(dihydrolipoyl)lysine <=> CoA + [Dihydrolipoyllysine-residue_succinyltransferase] S-succinyldihydrolipoyllysine_C12H20NO4S2 in the cytosol. succinyl-CoA:enzyme N6-(dihydrolipoyl)lysine S-succinyltransferase (EC 2.3.1.61), encoded by peg.1587.
- Enzyme N6-(lipoyl)lysine + 3-Carboxy-1-hydroxypropyl-ThPP <=> TPP + [Dihydrolipoyllysine-residue_succinyltransferase] S-succinyldihydrolipoyllysine_C12H20NO4S2 in the cytosol. 3-Carboxy-1-hydroxypropyl-ThPP:lipoamde (EC 1.2.4.2), encoded by peg.1586.
- 2-Oxoglutarate + TPP + H+ => CO2 + 3-Carboxy-1-hydroxypropyl-ThPP in the cytosol. 2-Oxoglutarate:Thiamin diphosphate 2-oxidoreductase(decarboxylating (EC 1.2.4.2), encoded by peg.1586.
- NAD + Enzyme N6-(dihydrolipoyl)lysine <=> NADH + H+ + Enzyme N6-(lipoyl)lysine in the cytosol. Dihydrolipoamide:NAD+ oxidoreductase (EC 1.8.1.4), encoded by (peg.1588) or (peg.2250) or (peg.4826).
- FAD + 2-Hydroxybutanedioic acid <=> Oxaloacetate + FADH2 in the cytosol. (S)-Malate:(acceptor) oxidoreductase (EC 1.1.99.16), encoded by (peg.3452) or (peg.4640).
- H2O + Acetyl-CoA + Oxaloacetate => CoA + H+ + Citrate in the cytosol. Citrate oxaloacetate-lyase ((pro-3S)-CH2COO- -> acetyl-CoA) (EC 2.3.3.1), encoded by peg.1581.
- Citrate <=> Isocitrate in the cytosol. citrate hydro-lyase (EC 4.2.1.3), encoded by (peg.1563) or (peg.1788).
- NADP + Isocitrate <=> NADPH + H+ + Oxalosuccinate in the cytosol. Isocitrate:NADP+ oxidoreductase (decarboxylating) (EC 1.1.1.42), encoded by peg.2623 and peg.2624.
- H+ + Oxalosuccinate => CO2 + 2-Oxoglutarate in the cytosol. Oxalosuccinate:NADP+ oxidoreductase (decarboxylating) (EC 1.1.1.42), encoded by peg.2623 and peg.2624.
- Isocitrate <=> H2O + cis-Aconitate in the cytosol. isocitrate hydro-lyase (EC 4.2.1.3), encoded by peg.1788.
- Citrate <=> H2O + cis-Aconitate in the cytosol. citrate hydro-lyase (EC 4.2.1.3), encoded by peg.1788.
- Citrate <=> Acetate + Oxaloacetate in the cytosol. Citrate oxaloacetate-lyase ((pro-3S)-CH2COO- -->acetate) (EC 4.1.3.6), encoded by peg.884.